One subsystem of Path2Models BMID000000141379, a genome-scale metabolic model of Vibrio vulnificus (strain CMCP6): 8 reactions and 16 genes.
The model assigns no subsystems; reactions are grouped by the KEGG pathway of their KEGG reaction, so a group may be only a fragment of its pathway. Arrows are two-way because the pipeline did not curate directions.

reaction | equation | compartment | EC | gene rule | PMID
2,5-dioxopentanoate:NADP+ 5-oxidoreductase | H2O + NADP(+) + 2,5-dioxopentanoate ⇌ 2 H(+) + 2-oxoglutarate + NADPH | intracellular | 1.2.1.-, 1.2.1.26, 1.2.1.3 | VV2_0869 | -
R07671 | ascorbate + Protein N(pi)-phospho-L-histidine ⇌ Protein histidine + L-ascorbate-6-phosphate | intracellular | 2.7.1.69 | VV2_0860 or VV2_0861 or VV2_0862 or VV2_1080 or VV2_1081 | -
R07677 | H2O + L-ascorbate-6-phosphate ⇌ H(+) + 3-dehydro-L-gulonate 6-phosphate | intracellular | 3.1.1.- | VV2_1078 or MetaCyc_GIYM_3884_MONOMER | -
3-dehydro-L-gulonate-6-phosphate carboxy-lyase | H(+) + 3-dehydro-L-gulonate 6-phosphate ⇌ L-xylulose 5-phosphate(2-) + CO(2) | intracellular | 4.1.1.85 | VV2_1084 or MetaCyc_GIYM_3890_MONOMER | -
L-ribulose-5-phosphate 3-epimerase | L-xylulose 5-phosphate(2-) ⇌ L-ribulose 5-phosphate(2-) | intracellular | 5.-.-.-, 5.1.3.1, 5.1.3.22 | VV2_1085 or MetaCyc_GIYM_3891_MONOMER | -
L-ribulose-5-phosphate 4-epimerase | D-xylulose 5-phosphate(2-) ⇌ L-ribulose 5-phosphate(2-) | intracellular | 5.1.3.4 | VV2_1082 or MetaCyc_GIYM_3888_MONOMER | -
UDP-glucose:NAD+ 6-oxidoreductase | H2O + UDP-D-glucose(2-) + 2 NAD(+) ⇌ 3 H(+) + 2 NADH(2-) + UDP-alpha-D-glucuronate(3-) | intracellular | 1.1.1.22 | VV1_0774 or MetaCyc_GIYM_718_MONOMER | -
D-Glucuronolactone:NAD+ oxidoreductase | 3 H(+) + NADH(2-) + D-glucarate ⇌ D-glucurono-6,3-lactone + 2 H2O + NAD(+) | intracellular | 1.2.1.3 | VV2_0869 | -

Subsystem: Ascorbate and aldarate metabolism